AGORA2 Enterococcus faecalis B1586: Plant polysaccharide degradation
Organism: Enterococcus faecalis B1586
3 reactions.

reaction | equation | compartment | EC | gene rule | PMID
KESTOASEe: Beta-2-1 fructan degradation, extracellular | 2 H2O + Kestose (2 fru, 1 glc inulin-type fructo-oligosaccharide) → 2 D-Fructose + D-glucose | extracellular space | 3.2.1.65 | - | -
KESTOPTASEe: Beta-2-1 fructan degradation, extracellular | 4 H2O + Kestopentaose (4 fru, 1 glc inulin-type fructo-oligosaccharide) → 4 D-Fructose + D-glucose | extracellular space | 3.2.1.65 | - | -
KESTOTTRASEe: Beta-2-1 fructan degradation, extracellular | 3 H2O + Kestotetraose (3 fru, 1 glc inulin-type fructo-oligosaccharide) → 3 D-Fructose + D-glucose | extracellular space | 3.2.1.65 | - | -